One subsystem of EMBL GEMs Vibrio parahaemolyticus RIMD 2210633, a genome-scale metabolic model of Vibrio parahaemolyticus RIMD 2210633: 217 reactions and 24 genes (part 1 of 2).
The model file names no subsystems; reactions are grouped by the subsystem or pathway that their identifiers have in BiGG, VMH, KEGG or MetaCyc, so a group may be only a fragment of its pathway.

1. Acyl-(acyl carrier protein):phosphate acyltransferase (C12:0)
   Dodecanoyl-ACP (n-C12:0ACP) + H+ + Phosphate → Acyl carrier protein + Dodecanoly-phosphate (n-C12:0)  (cytosol)
   Genes: NP_798432.1 and NP_798436.1

2. Acyl-phosphate:glycerol-3-phosphate acyltransferase (C12:0)
   Dodecanoly-phosphate (n-C12:0) + Glycerol 3-phosphate → 1-dodecanoyl-sn-glycerol 3-phosphate + H+ + Phosphate  (cytosol)
   Genes: NP_796789.1

3. 1-tetradecanoyl-sn-glycerol 3-phosphate O-acyltransferase (n-C12:0), EC 2.3.1.51
   1-dodecanoyl-sn-glycerol 3-phosphate + Dodecanoyl-ACP (n-C12:0ACP) → Acyl carrier protein + 1,2-didodecanoyl-sn-glycerol 3-phosphate  (cytosol)
   Genes: NP_797275.1 or NP_799036.1

4. CDP-diacylglycerol synthetase (n-C12:0), EC 2.7.7.41
   CTP + H+ + 1,2-didodecanoyl-sn-glycerol 3-phosphate → CDP-1,2-didodecanoylglycerol + Diphosphate  (cytosol)
   Genes: NP_798692.1

5. Phosphatidylglycerol synthase (n-C12:0), EC 2.7.8.5
   CDP-1,2-didodecanoylglycerol + Glycerol 3-phosphate → CMP + H+ + Phosphatidylglycerophosphate (didodecanoyl, n-C12:0)  (cytosol)
   Genes: NP_798322.1

6. Phosphatidylglycerol phosphate phosphatase (n-C14:0), EC 3.1.3.27
   H2O + Phosphatidylglycerophosphate (didodecanoyl, n-C12:0) → Phosphatidylglycerol (didodecanoyl, n-C12:0) + Phosphate  (cytosol)
   Genes: NP_797064.1 or NP_799639.1

7. Phosphatidylserine syntase (n-C12:0), EC 2.7.8.8
   CDP-1,2-didodecanoylglycerol + L-Serine → CMP + H+ + Phosphatidylserine (didodecanoyl, n-C12:0)  (cytosol)
   Genes: NP_799313.1

8. Phosphatidylserine decarboxylase (n-C12:0), EC 4.1.1.65
   H+ + Phosphatidylserine (didodecanoyl, n-C12:0) → CO2 + Phosphatidylethanolamine (didodecanoyl, n-C12:0)  (cytosol)
   Genes: NP_799204.1

9. Phosphatidate phosphatase (n-C12:0)
   H2O + 1,2-didodecanoyl-sn-glycerol 3-phosphate → 1,2-Diacyl-sn-glycerol (didodecanoyl, n-C12:0) + Phosphate  (cytosol)
   Genes: NP_799639.1

10. Diacylglycerol kinase (n-C12:0)
   1,2-Diacyl-sn-glycerol (didodecanoyl, n-C12:0) + ATP → ADP + H+ + 1,2-didodecanoyl-sn-glycerol 3-phosphate  (cytosol)
   Genes: NP_800789.1

11. Acylphosphatase (C12:0)
   Dodecanoly-phosphate (n-C12:0) + H2O → Dodecanoate (n-C12:0) + 2 H+ + Phosphate  (cytosol)
   Genes: NP_798006.1

12. 2-acyl-glycerophospho-ethanolamine acyltransferase (n-C12:0)
   2-Acyl-sn-glycero-3-phosphoethanolamine (n-C12:0) + ATP + Dodecanoate (n-C12:0) → AMP + Phosphatidylethanolamine (didodecanoyl, n-C12:0) + Diphosphate  (cytosol)
   Genes: NP_800758.1

13. 2-acyl-glycerophospho-glycerol acyltransferase (n-C12:0)
   2-Acyl-sn-glycero-3-phosphoglycerol (n-C12:0) + ATP + Dodecanoate (n-C12:0) → AMP + Phosphatidylglycerol (didodecanoyl, n-C12:0) + Diphosphate  (cytosol)
   Genes: NP_800758.1

14. Acyl-(acyl carrier protein):phosphate acyltransferase (C14:0)
   H+ + Myristoyl-ACP (n-C14:0ACP) + Phosphate → Acyl carrier protein + Tetradecanoyl-phosphate (n-C14:0)  (cytosol)
   Genes: NP_798432.1 and NP_798436.1

15. Acyl-phosphate:glycerol-3-phosphate acyltransferase (C14:0)
   Glycerol 3-phosphate + Tetradecanoyl-phosphate (n-C14:0) → 1-tetradecanoyl-sn-glycerol 3-phosphate + H+ + Phosphate  (cytosol)
   Genes: NP_796789.1

16. 1-tetradecanoyl-sn-glycerol 3-phosphate O-acyltransferase (n-C14:0), EC 2.3.1.51
   1-tetradecanoyl-sn-glycerol 3-phosphate + Myristoyl-ACP (n-C14:0ACP) → Acyl carrier protein + 1,2-ditetradecanoyl-sn-glycerol 3-phosphate  (cytosol)
   Genes: NP_797275.1 or NP_799036.1

17. CDP-diacylglycerol synthetase (n-C14:0), EC 2.7.7.41
   CTP + H+ + 1,2-ditetradecanoyl-sn-glycerol 3-phosphate → CDP-1,2-ditetradecanoylglycerol + Diphosphate  (cytosol)
   Genes: NP_798692.1

18. Phosphatidylglycerol synthase (n-C14:0)
   CDP-1,2-ditetradecanoylglycerol + Glycerol 3-phosphate → CMP + H+ + Phosphatidylglycerophosphate (ditetradecanoyl, n-C14:0)  (cytosol)
   Genes: NP_798322.1

19. Phosphatidylglycerol phosphate phosphatase (n-C14:0)
   H2O + Phosphatidylglycerophosphate (ditetradecanoyl, n-C14:0) → Phosphatidylglycerol (ditetradecanoyl, n-C14:0) + Phosphate  (cytosol)
   Genes: NP_797064.1 or NP_799639.1

20. Phosphatidylserine syntase (n-C14:0)
   CDP-1,2-ditetradecanoylglycerol + L-Serine → CMP + H+ + Phosphatidylserine (ditetradecanoyl, n-C14:0)  (cytosol)
   Genes: NP_799313.1

21. Phosphatidylserine decarboxylase (n-C14:0)
   H+ + Phosphatidylserine (ditetradecanoyl, n-C14:0) → CO2 + Phosphatidylethanolamine (ditetradecanoyl, n-C14:0)  (cytosol)
   Genes: NP_799204.1

22. Phosphatidate phosphatase (n-C14:0)
   H2O + 1,2-ditetradecanoyl-sn-glycerol 3-phosphate → 1,2-Diacyl-sn-glycerol (ditetradecanoyl, n-C14:0) + Phosphate  (cytosol)
   Genes: NP_799639.1

23. Diacylglycerol kinase (n-C14:0)
   1,2-Diacyl-sn-glycerol (ditetradecanoyl, n-C14:0) + ATP → ADP + H+ + 1,2-ditetradecanoyl-sn-glycerol 3-phosphate  (cytosol)
   Genes: NP_800789.1

24. Acylphosphatase (C14:0)
   H2O + Tetradecanoyl-phosphate (n-C14:0) → 2 H+ + Phosphate + Tetradecanoate (n-C14:0)  (cytosol)
   Genes: NP_798006.1

25. 2-acyl-glycerophospho-ethanolamine acyltransferase (n-C14:0)
   2-Acyl-sn-glycero-3-phosphoethanolamine (n-C14:0) + ATP + Tetradecanoate (n-C14:0) → AMP + Phosphatidylethanolamine (ditetradecanoyl, n-C14:0) + Diphosphate  (cytosol)
   Genes: NP_800758.1

26. 2-acyl-glycerophospho-glycerol acyltransferase (n-C14:0)
   2-Acyl-sn-glycero-3-phosphoglycerol (n-C14:0) + ATP + Tetradecanoate (n-C14:0) → AMP + Phosphatidylglycerol (ditetradecanoyl, n-C14:0) + Diphosphate  (cytosol)
   Genes: NP_800758.1

27. Acyl-(acyl carrier protein):phosphate acyltransferase (C14:1)
   H+ + Phosphate + Cis-tetradec-7-enoyl-[acyl-carrier protein] (n-C14:1) → Acyl carrier protein + Tetradecanoyl-phosphate (n-C14:1)  (cytosol)
   Genes: NP_798432.1 and NP_798436.1

28. Acyl-phosphate:glycerol-3-phosphate acyltransferase (C14:1)
   Glycerol 3-phosphate + Tetradecanoyl-phosphate (n-C14:1) → 1-tetradec-7-enoyl-sn-glycerol 3-phosphate + H+ + Phosphate  (cytosol)
   Genes: NP_796789.1

29. 1-tetradec-7-enoyl-sn-glycerol 3-phosphate O-acyltransferase (n-C14:1), EC 2.3.1.51
   1-tetradec-7-enoyl-sn-glycerol 3-phosphate + Cis-tetradec-7-enoyl-[acyl-carrier protein] (n-C14:1) → Acyl carrier protein + 1,2-ditetradec-7-enoyl-sn-glycerol 3-phosphate  (cytosol)
   Genes: NP_797275.1 or NP_799036.1

30. CDP-diacylglycerol synthetase (n-C14:1), EC 2.7.7.41
   CTP + H+ + 1,2-ditetradec-7-enoyl-sn-glycerol 3-phosphate → CDP-1,2-ditetradec-7-enoylglycerol + Diphosphate  (cytosol)
   Genes: NP_798692.1

31. Phosphatidylglycerol synthase (n-C14:1)
   CDP-1,2-ditetradec-7-enoylglycerol + Glycerol 3-phosphate → CMP + H+ + Phosphatidylglycerophosphate (ditetradec-7-enoyl, n-C14:1)  (cytosol)
   Genes: NP_798322.1

32. Phosphatidylglycerol phosphate phosphatase (n-C14:1)
   H2O + Phosphatidylglycerophosphate (ditetradec-7-enoyl, n-C14:1) → Phosphatidylglycerol (ditetradec-7-enoyl, n-C14:1) + Phosphate  (cytosol)
   Genes: NP_797064.1 or NP_799639.1

33. Phosphatidylserine syntase (n-C14:1)
   CDP-1,2-ditetradec-7-enoylglycerol + L-Serine → CMP + H+ + Phosphatidylserine (ditetradec-7-enoyl, n-C14:1)  (cytosol)
   Genes: NP_799313.1

34. Phosphatidylserine decarboxylase (n-C14:1)
   H+ + Phosphatidylserine (ditetradec-7-enoyl, n-C14:1) → CO2 + Phosphatidylethanolamine (ditetradec-7-enoyl, n-C14:1)  (cytosol)
   Genes: NP_799204.1

35. Phosphatidate phosphatase (n-C14:1)
   H2O + 1,2-ditetradec-7-enoyl-sn-glycerol 3-phosphate → 1,2-Diacyl-sn-glycerol (ditetradec-7-enoyl, n-C14:1) + Phosphate  (cytosol)
   Genes: NP_799639.1

36. Diacylglycerol kinase (n-C14:1)
   1,2-Diacyl-sn-glycerol (ditetradec-7-enoyl, n-C14:1) + ATP → ADP + H+ + 1,2-ditetradec-7-enoyl-sn-glycerol 3-phosphate  (cytosol)
   Genes: NP_800789.1

37. Acylphosphatase (C14:1)
   H2O + Tetradecanoyl-phosphate (n-C14:1) → 2 H+ + Phosphate + Tetradecenoate (n-C14:1)  (cytosol)
   Genes: NP_798006.1

38. 2-acyl-glycerophospho-ethanolamine acyltransferase (n-C14:1)
   2-Acyl-sn-glycero-3-phosphoethanolamine (n-C14:1) + ATP + Tetradecenoate (n-C14:1) → AMP + Phosphatidylethanolamine (ditetradec-7-enoyl, n-C14:1) + Diphosphate  (cytosol)
   Genes: NP_800758.1

39. 2-acyl-glycerophospho-glycerol acyltransferase (n-C14:1)
   2-Acyl-sn-glycero-3-phosphoglycerol (n-C14:1) + ATP + Tetradecenoate (n-C14:1) → AMP + Phosphatidylglycerol (ditetradec-7-enoyl, n-C14:1) + Diphosphate  (cytosol)
   Genes: NP_800758.1

40. Acyl-(acyl carrier protein):phosphate acyltransferase (C16:0)
   H+ + Palmitoyl-ACP (n-C16:0ACP) + Phosphate → Acyl carrier protein + Hexadecanoyl-phosphate (n-C16:0)  (cytosol)
   Genes: NP_798432.1 and NP_798436.1

41. Acyl-phosphate:glycerol-3-phosphate acyltransferase (C16:0)
   Glycerol 3-phosphate + Hexadecanoyl-phosphate (n-C16:0) → 1-hexadecanoyl-sn-glycerol 3-phosphate + H+ + Phosphate  (cytosol)
   Genes: NP_796789.1

42. 1-hexadecanoyl-sn-glycerol 3-phosphate O-acyltransferase (n-C16:0), EC 2.3.1.51
   1-hexadecanoyl-sn-glycerol 3-phosphate + Palmitoyl-ACP (n-C16:0ACP) → Acyl carrier protein + 1,2-dihexadecanoyl-sn-glycerol 3-phosphate  (cytosol)
   Genes: NP_797275.1 or NP_799036.1

43. CDP-diacylglycerol synthetase (n-C16:0), EC 2.7.7.41
   CTP + H+ + 1,2-dihexadecanoyl-sn-glycerol 3-phosphate → CDP-1,2-dihexadecanoylglycerol + Diphosphate  (cytosol)
   Genes: NP_798692.1

44. CDPPT160
   CDP-1,2-dihexadecanoylglycerol + Myo-Inositol → CMP + H+ + Phosphatidyl 1D myo inositol  (cytosol)

45. Phosphatidylglycerol synthase (n-C16:0), EC 2.7.8.5
   CDP-1,2-dihexadecanoylglycerol + Glycerol 3-phosphate → CMP + H+ + Phosphatidylglycerophosphate (dihexadecanoyl, n-C16:0)  (cytosol)
   Genes: NP_798322.1

46. Phosphatidylglycerol phosphate phosphatase (n-C16:0), EC 3.1.3.27
   H2O + Phosphatidylglycerophosphate (dihexadecanoyl, n-C16:0) → Phosphatidylglycerol (dihexadecanoyl, n-C16:0) + Phosphate  (cytosol)
   Genes: NP_797064.1 or NP_799639.1

47. Phosphatidylserine syntase (n-C16:0), EC 2.7.8.8
   CDP-1,2-dihexadecanoylglycerol + L-Serine → CMP + H+ + Phosphatidylserine (dihexadecanoyl, n-C16:0)  (cytosol)
   Genes: NP_799313.1

48. Phosphatidylserine decarboxylase (n-C16:0), EC 4.1.1.65
   H+ + Phosphatidylserine (dihexadecanoyl, n-C16:0) → CO2 + Phosphatidylethanolamine (dihexadecanoyl, n-C16:0)  (cytosol)
   Genes: NP_799204.1

49. Phosphatidate phosphatase (n-C16:0), EC 3.1.3.4
   H2O + 1,2-dihexadecanoyl-sn-glycerol 3-phosphate → 1,2-Diacyl-sn-glycerol (dihexadecanoyl, n-C16:0) + Phosphate  (cytosol)
   Genes: NP_799639.1

50. Diacylglycerol kinase (n-C16:0), EC 2.7.1.107
   1,2-Diacyl-sn-glycerol (dihexadecanoyl, n-C16:0) + ATP → ADP + H+ + 1,2-dihexadecanoyl-sn-glycerol 3-phosphate  (cytosol)
   Genes: NP_800789.1

51. Acylphosphatase (C16:0)
   H2O + Hexadecanoyl-phosphate (n-C16:0) → 2 H+ + Hexadecanoate (n-C16:0) + Phosphate  (cytosol)
   Genes: NP_798006.1

52. 2-acyl-glycerophospho-ethanolamine acyltransferase (n-C16:0), EC 2.3.1.40
   2-Acyl-sn-glycero-3-phosphoethanolamine (n-C16:0) + ATP + Hexadecanoate (n-C16:0) → AMP + Phosphatidylethanolamine (dihexadecanoyl, n-C16:0) + Diphosphate  (cytosol)
   Genes: NP_800758.1

53. 2-acyl-glycerophospho-glycerol acyltransferase (n-C16:0)
   2-Acyl-sn-glycero-3-phosphoglycerol (n-C16:0) + ATP + Hexadecanoate (n-C16:0) → AMP + Phosphatidylglycerol (dihexadecanoyl, n-C16:0) + Diphosphate  (cytosol)
   Genes: NP_800758.1

54. Acyl-(acyl carrier protein):phosphate acyltransferase (C16:1)
   H+ + Cis-hexadec-9-enoyl-[acyl-carrier protein] (n-C16:1) + Phosphate → Acyl carrier protein + Hexadecanoyl-phosphate (n-C16:1)  (cytosol)
   Genes: NP_798432.1 and NP_798436.1

55. Acyl-phosphate:glycerol-3-phosphate acyltransferase (C16:1)
   Glycerol 3-phosphate + Hexadecanoyl-phosphate (n-C16:1) → 1-hexadec-9-enoyl-sn-glycerol 3-phosphate + H+ + Phosphate  (cytosol)
   Genes: NP_796789.1

56. 1-hexadec-7-enoyl-sn-glycerol 3-phosphate O-acyltransferase (n-C16:1), EC 2.3.1.51
   1-hexadec-9-enoyl-sn-glycerol 3-phosphate + Cis-hexadec-9-enoyl-[acyl-carrier protein] (n-C16:1) → Acyl carrier protein + 1,2-dihexadec-9-enoyl-sn-glycerol 3-phosphate  (cytosol)
   Genes: NP_797275.1 or NP_799036.1

57. CDP-diacylglycerol synthetase (n-C16:1), EC 2.7.7.41
   CTP + H+ + 1,2-dihexadec-9-enoyl-sn-glycerol 3-phosphate → CDP-1,2-dihexadec-9-enoylglycerol + Diphosphate  (cytosol)
   Genes: NP_798692.1

58. Phosphatidylglycerol synthase (n-C16:1), EC 2.7.8.5
   CDP-1,2-dihexadec-9-enoylglycerol + Glycerol 3-phosphate → CMP + H+ + Phosphatidylglycerophosphate (dihexadec-9-enoyl, n-C16:1)  (cytosol)
   Genes: NP_798322.1

59. Phosphatidylglycerol phosphate phosphatase (n-C16:1), EC 3.1.3.27
   H2O + Phosphatidylglycerophosphate (dihexadec-9-enoyl, n-C16:1) → Phosphatidylglycerol (dihexadec-9-enoyl, n-C16:1) + Phosphate  (cytosol)
   Genes: NP_797064.1 or NP_799639.1

60. Phosphatidylserine syntase (n-C16:1), EC 2.7.8.8
   CDP-1,2-dihexadec-9-enoylglycerol + L-Serine → CMP + H+ + Phosphatidylserine (dihexadec-9-enoyl, n-C16:1)  (cytosol)
   Genes: NP_799313.1

61. Phosphatidylserine decarboxylase (n-C16:1), EC 4.1.1.65
   H+ + Phosphatidylserine (dihexadec-9-enoyl, n-C16:1) → CO2 + Phosphatidylethanolamine (dihexadec-9enoyl, n-C16:1)  (cytosol)
   Genes: NP_799204.1

62. Phosphatidate phosphatase (n-C16:1)
   H2O + 1,2-dihexadec-9-enoyl-sn-glycerol 3-phosphate → 1,2-Diacyl-sn-glycerol (dihexadec-9-enoyl, n-C16:1) + Phosphate  (cytosol)
   Genes: NP_799639.1

63. Diacylglycerol kinase (n-C16:1)
   1,2-Diacyl-sn-glycerol (dihexadec-9-enoyl, n-C16:1) + ATP → ADP + H+ + 1,2-dihexadec-9-enoyl-sn-glycerol 3-phosphate  (cytosol)
   Genes: NP_800789.1

64. Acylphosphatase (C16:1)
   H2O + Hexadecanoyl-phosphate (n-C16:1) → 2 H+ + Hexadecenoate (n-C16:1) + Phosphate  (cytosol)
   Genes: NP_798006.1

65. 2-acyl-glycerophospho-ethanolamine acyltransferase (n-C16:1)
   2-Acyl-sn-glycero-3-phosphoethanolamine (n-C16:1) + ATP + Hexadecenoate (n-C16:1) → AMP + Phosphatidylethanolamine (dihexadec-9enoyl, n-C16:1) + Diphosphate  (cytosol)
   Genes: NP_800758.1

66. 2-acyl-glycerophospho-glycerol acyltransferase (n-C16:1)
   2-Acyl-sn-glycero-3-phosphoglycerol (n-C16:1) + ATP + Hexadecenoate (n-C16:1) → AMP + Phosphatidylglycerol (dihexadec-9-enoyl, n-C16:1) + Diphosphate  (cytosol)
   Genes: NP_800758.1

67. Acyl-(acyl carrier protein):phosphate acyltransferase (C18:0)
   H+ + Octadecanoyl-ACP (n-C18:0ACP) + Phosphate → Acyl carrier protein + Octadecanoyl-phosphate (n-C18:0)  (cytosol)
   Genes: NP_798432.1 and NP_798436.1

68. Acyl-phosphate:glycerol-3-phosphate acyltransferase (C18:0)
   Glycerol 3-phosphate + Octadecanoyl-phosphate (n-C18:0) → 1-octadecanoyl-sn-glycerol 3-phosphate + H+ + Phosphate  (cytosol)
   Genes: NP_796789.1

69. 1-octadecanoyl-sn-glycerol 3-phosphate O-acyltransferase (n-C18:0), EC 2.3.1.51
   1-octadecanoyl-sn-glycerol 3-phosphate + Octadecanoyl-ACP (n-C18:0ACP) → Acyl carrier protein + 1,2-dioctadecanoyl-sn-glycerol 3-phosphate  (cytosol)
   Genes: NP_797275.1 or NP_799036.1

70. CDP-diacylglycerol synthetase (n-C18:0), EC 2.7.7.41
   CTP + H+ + 1,2-dioctadecanoyl-sn-glycerol 3-phosphate → CDP-1,2-dioctadecanoylglycerol + Diphosphate  (cytosol)
   Genes: NP_798692.1

71. Phosphatidylglycerol synthase (n-C18:0), EC 2.7.8.5
   CDP-1,2-dioctadecanoylglycerol + Glycerol 3-phosphate → CMP + H+ + Phosphatidylglycerophosphate (dioctadecanoyl, n-C18:0)  (cytosol)
   Genes: NP_798322.1

72. Phosphatidylglycerol phosphate phosphatase (n-C18:0), EC 3.1.3.27
   H2O + Phosphatidylglycerophosphate (dioctadecanoyl, n-C18:0) → Phosphatidylglycerol (dioctadecanoyl, n-C18:0) + Phosphate  (cytosol)
   Genes: NP_797064.1 or NP_799639.1

73. Phosphatidylserine syntase (n-C18:0), EC 2.7.8.8
   CDP-1,2-dioctadecanoylglycerol + L-Serine → CMP + H+ + Phosphatidylserine (dioctadecanoyl, n-C18:0)  (cytosol)
   Genes: NP_799313.1

74. Phosphatidylserine decarboxylase (n-C18:0), EC 4.1.1.65
   H+ + Phosphatidylserine (dioctadecanoyl, n-C18:0) → CO2 + Phosphatidylethanolamine (dioctadecanoyl, n-C18:0)  (cytosol)
   Genes: NP_799204.1

75. Phosphatidate phosphatase (n-C18:0)
   H2O + 1,2-dioctadecanoyl-sn-glycerol 3-phosphate → 1,2-Diacyl-sn-glycerol (dioctadecanoyl, n-C18:0) + Phosphate  (cytosol)
   Genes: NP_799639.1

76. Diacylglycerol kinase (n-C18:0)
   1,2-Diacyl-sn-glycerol (dioctadecanoyl, n-C18:0) + ATP → ADP + H+ + 1,2-dioctadecanoyl-sn-glycerol 3-phosphate  (cytosol)
   Genes: NP_800789.1

77. Acylphosphatase (C18:0)
   H2O + Octadecanoyl-phosphate (n-C18:0) → 2 H+ + Octadecanoate (n-C18:0) + Phosphate  (cytosol)
   Genes: NP_798006.1

78. 2-acyl-glycerophospho-ethanolamine acyltransferase (n-C18:0), EC 2.3.1.40
   2-Acyl-sn-glycero-3-phosphoethanolamine (n-C18:0) + ATP + Octadecanoate (n-C18:0) → AMP + Phosphatidylethanolamine (dioctadecanoyl, n-C18:0) + Diphosphate  (cytosol)
   Genes: NP_800758.1

79. 2-acyl-glycerophospho-glycerol acyltransferase (n-C18:0)
   2-Acyl-sn-glycero-3-phosphoglycerol (n-C18:0) + ATP + Octadecanoate (n-C18:0) → AMP + Phosphatidylglycerol (dioctadecanoyl, n-C18:0) + Diphosphate  (cytosol)
   Genes: NP_800758.1

80. Acyl-(acyl carrier protein):phosphate acyltransferase (C18:1)
   H+ + Cis-octadec-11-enoyl-[acyl-carrier protein] (n-C18:1) + Phosphate → Acyl carrier protein + Octadecanoyl-phosphate (n-C18:1)  (cytosol)
   Genes: NP_798432.1 and NP_798436.1

81. Acyl-phosphate:glycerol-3-phosphate acyltransferase (C18:1)
   Glycerol 3-phosphate + Octadecanoyl-phosphate (n-C18:1) → 1-octadec-11-enoyl-sn-glycerol 3-phosphate + H+ + Phosphate  (cytosol)
   Genes: NP_796789.1

82. 1-octadec-7-enoyl-sn-glycerol 3-phosphate O-acyltransferase (n-C18:1), EC 2.3.1.51
   1-octadec-11-enoyl-sn-glycerol 3-phosphate + Cis-octadec-11-enoyl-[acyl-carrier protein] (n-C18:1) → Acyl carrier protein + 1,2-dioctadec-11-enoyl-sn-glycerol 3-phosphate  (cytosol)
   Genes: NP_797275.1 or NP_799036.1

83. CDP-diacylglycerol synthetase (n-C18:1), EC 2.7.7.41
   CTP + H+ + 1,2-dioctadec-11-enoyl-sn-glycerol 3-phosphate → CDP-1,2-dioctadec-11-enoylglycerol + Diphosphate  (cytosol)
   Genes: NP_798692.1

84. Phosphatidylglycerol synthase (n-C18:1), EC 2.7.8.5
   CDP-1,2-dioctadec-11-enoylglycerol + Glycerol 3-phosphate → CMP + H+ + Phosphatidylglycerophosphate (dioctadec-11-enoyl, n-C18:1)  (cytosol)
   Genes: NP_798322.1

85. Phosphatidylglycerol phosphate phosphatase (n-C18:1), EC 3.1.3.27
   H2O + Phosphatidylglycerophosphate (dioctadec-11-enoyl, n-C18:1) → Phosphatidylglycerol (dioctadec-11-enoyl, n-C18:1) + Phosphate  (cytosol)
   Genes: NP_797064.1 or NP_799639.1

86. Phosphatidylserine syntase (n-C18:1), EC 2.7.8.8
   CDP-1,2-dioctadec-11-enoylglycerol + L-Serine → CMP + H+ + Phosphatidylserine (dioctadec-11-enoyl, n-C18:1)  (cytosol)
   Genes: NP_799313.1

87. Phosphatidylserine decarboxylase (n-C18:1), EC 4.1.1.65
   H+ + Phosphatidylserine (dioctadec-11-enoyl, n-C18:1) → CO2 + Phosphatidylethanolamine (dioctadec-11-enoyl, n-C18:1)  (cytosol)
   Genes: NP_799204.1

88. Phosphatidate phosphatase (n-C18:1)
   H2O + 1,2-dioctadec-11-enoyl-sn-glycerol 3-phosphate → 1,2-Diacyl-sn-glycerol (dioctadec-11-enoyl, n-C18:1) + Phosphate  (cytosol)
   Genes: NP_799639.1

89. Diacylglycerol kinase (n-C18:1)
   1,2-Diacyl-sn-glycerol (dioctadec-11-enoyl, n-C18:1) + ATP → ADP + H+ + 1,2-dioctadec-11-enoyl-sn-glycerol 3-phosphate  (cytosol)
   Genes: NP_800789.1

90. Acylphosphatase (C18:1)
   H2O + Octadecanoyl-phosphate (n-C18:1) → 2 H+ + Octadecenoate (n-C18:1) + Phosphate  (cytosol)
   Genes: NP_798006.1

91. 2-acyl-glycerophospho-ethanolamine acyltransferase (n-C18:1)
   2-Acyl-sn-glycero-3-phosphoethanolamine (n-C18:1) + ATP + Octadecenoate (n-C18:1) → AMP + Phosphatidylethanolamine (dioctadec-11-enoyl, n-C18:1) + Diphosphate  (cytosol)
   Genes: NP_800758.1

92. 2-acyl-glycerophospho-glycerol acyltransferase (n-C18:1)
   2-Acyl-sn-glycero-3-phosphoglycerol (n-C18:1) + ATP + Octadecenoate (n-C18:1) → AMP + Phosphatidylglycerol (dioctadec-11-enoyl, n-C18:1) + Diphosphate  (cytosol)
   Genes: NP_800758.1

93. Aldose reductase (acetol)
   Acetol + H+ + NADH → (R)-Propane-1,2-diol + NAD+  (cytosol)
   Genes: NP_796742.1

94. Glycerol-3-phosphate dehydrogenase (NADP), EC 1.1.1.94
   Dihydroxyacetone phosphate + H+ + NADPH → Glycerol 3-phosphate + NADP+  (cytosol)
   Genes: NP_799211.1

95. Glycerol-3-phosphate acyltransferase (C12:0), EC 2.3.1.15
   Dodecanoyl-ACP (n-C12:0ACP) + Glycerol 3-phosphate → 1-dodecanoyl-sn-glycerol 3-phosphate + Acyl carrier protein  (cytosol)
   Genes: NP_799326.1 or (NP_798432.1 and NP_799326.1)

96. Glycerol-3-phosphate acyltransferase (C14:0), EC 2.3.1.15
   Glycerol 3-phosphate + Myristoyl-ACP (n-C14:0ACP) → 1-tetradecanoyl-sn-glycerol 3-phosphate + Acyl carrier protein  (cytosol)
   Genes: NP_799326.1 or (NP_798432.1 and NP_799326.1)

97. Glycerol-3-phosphate acyltransferase (C14:1), EC 2.3.1.15
   Glycerol 3-phosphate + Cis-tetradec-7-enoyl-[acyl-carrier protein] (n-C14:1) → 1-tetradec-7-enoyl-sn-glycerol 3-phosphate + Acyl carrier protein  (cytosol)
   Genes: NP_799326.1 or (NP_798432.1 and NP_799326.1)

98. Glycerol-3-phosphate acyltransferase (C16:0), EC 2.3.1.15
   Glycerol 3-phosphate + Palmitoyl-ACP (n-C16:0ACP) → 1-hexadecanoyl-sn-glycerol 3-phosphate + Acyl carrier protein  (cytosol)
   Genes: NP_799326.1 or (NP_798432.1 and NP_799326.1)

99. Glycerol-3-phosphate acyltransferase (C16:1), EC 2.3.1.15
   Glycerol 3-phosphate + Cis-hexadec-9-enoyl-[acyl-carrier protein] (n-C16:1) → 1-hexadec-9-enoyl-sn-glycerol 3-phosphate + Acyl carrier protein  (cytosol)
   Genes: NP_799326.1 or (NP_798432.1 and NP_799326.1)

100. Glycerol-3-phosphate acyltransferase (C18:0), EC 2.3.1.15
   Glycerol 3-phosphate + Octadecanoyl-ACP (n-C18:0ACP) → 1-octadecanoyl-sn-glycerol 3-phosphate + Acyl carrier protein  (cytosol)
   Genes: NP_799326.1 or (NP_798432.1 and NP_799326.1)

101. Glycerol-3-phosphate acyltransferase (C18:1), EC 2.3.1.15
   Glycerol 3-phosphate + Cis-octadec-11-enoyl-[acyl-carrier protein] (n-C18:1) → 1-octadec-11-enoyl-sn-glycerol 3-phosphate + Acyl carrier protein  (cytosol)
   Genes: NP_799326.1 or (NP_798432.1 and NP_799326.1)

102. Glycerophosphodiester phosphodiesterase (Glycerophosphocholine), EC 3.1.4.46
   Sn-Glycero-3-phosphocholine + H2O → Choline + Glycerol 3-phosphate + H+  (cytosol)
   Genes: NP_798760.1 or NP_799656.1

103. Glycerophosphodiester phosphodiesterase (Glycerophosphocholine), EC 3.1.4.46
   Sn-Glycero-3-phosphocholine + H2O → Choline + Glycerol 3-phosphate + H+  (periplasm)
   Genes: NP_798760.1

104. Glycerophosphodiester phosphodiesterase (Glycerophosphoserine), EC 3.1.4.46
   Glycerophosphoserine + H2O → Glycerol 3-phosphate + H+ + L-Serine  (cytosol)
   Genes: NP_798760.1 or NP_799656.1

105. Glycerophosphodiester phosphodiesterase (Glycerophosphoserine), EC 3.1.4.46
   Glycerophosphoserine + H2O → Glycerol 3-phosphate + H+ + L-Serine  (periplasm)
   Genes: NP_798760.1

106. Glycerophosphodiester phosphodiesterase (Glycerophosphoinositol), EC 3.1.4.44
   Sn-Glycero-3-phospho-1-inositol + H2O → Glycerol 3-phosphate + H+ + Myo-Inositol  (cytosol)
   Genes: NP_798760.1 or NP_799656.1

107. Glycerophosphodiester phosphodiesterase (Glycerophosphoinositol), EC 3.1.4.44
   Sn-Glycero-3-phospho-1-inositol + H2O → Glycerol 3-phosphate + H+ + Myo-Inositol  (periplasm)
   Genes: NP_798760.1

108. Lysophospholipase L2 (2-acylglycerophosphotidate, n-C12:0), EC 3.1.1.5
   2-dodecanoyl-sn-glycerol 3-phosphate + H2O → Dodecanoate (n-C12:0) + Glycerol 3-phosphate + 2 H+  (cytosol)
   Genes: NP_799353.1

109. Lysophospholipase L2 (2-acylglycerophosphotidate, n-C14:0), EC 3.1.1.5
   2-tetradecanoyl-sn-glycerol 3-phosphate + H2O → Glycerol 3-phosphate + 2 H+ + Tetradecanoate (n-C14:0)  (cytosol)
   Genes: NP_799353.1

110. Lysophospholipase L2 (2-acylglycerophosphotidate, n-C14:1), EC 3.1.1.5
   2-tetradec-7-enoyl-sn-glycerol 3-phosphate + H2O → Glycerol 3-phosphate + 2 H+ + Tetradecenoate (n-C14:1)  (cytosol)
   Genes: NP_799353.1

111. Lysophospholipase L2 (2-acylglycerophosphotidate, n-C16:0), EC 3.1.1.5
   2-hexadecanoyl-sn-glycerol 3-phosphate + H2O → Glycerol 3-phosphate + 2 H+ + Hexadecanoate (n-C16:0)  (cytosol)
   Genes: NP_799353.1

112. Lysophospholipase L2 (2-acylglycerophosphotidate, n-C16:1)
   2-hexadec-9-enoyl-sn-glycerol 3-phosphate + H2O → Glycerol 3-phosphate + 2 H+ + Hexadecenoate (n-C16:1)  (cytosol)
   Genes: NP_799353.1

Subsystem: Glycerophospholipid metabolism